# Cardiolipin Biosynthesis CL(i-13:0/a-25:0/i-20:0/a-25:0) (SMP0056818, PW057739)

Organism: Homo sapiens
Category: Disease

## Description
Cardiolipin (CL) is an important component of the inner mitochondrial membrane where it constitutes about 20% of the total lipid composition. It is essential for the optimal function of numerous enzymes that are involved in mitochondrial energy metabolism. (Wikipedia) Cardiolipin biosynthesis occurs mainly in the mitochondria, but there also exists an alternative synthesis route for CDP-diacylglycerol that takes place in the endoplasmic reticulum. This second route may supplement this pathway. All membrane-localized enzymes are coloured dark green in the image. First, dihydroxyacetone phosphate (or glycerone phosphate) from glycolysis is used by the cytosolic enzyme glycerol-3-phosphate dehydrogenase [NAD(+)] to synthesize sn-glycerol 3-phosphate. Second, the mitochondrial outer membrane enzyme glycerol-3-phosphate acyltransferase esterifies an acyl-group to the sn-1 position of sn-glycerol 3-phosphate to form 1-acyl-sn-glycerol 3-phosphate (lysophosphatidic acid or LPA). Third, the enzyme 1-acyl-sn-glycerol-3-phosphate acyltransferase converts LPA into phosphatidic acid (PA or 1,2-diacyl-sn-glycerol 3-phosphate) by esterifying an acyl-group to the sn-2 position of the glycerol backbone. PA is then transferred to the inner mitochondrial membrane to continue cardiolipin synthesis. Fourth, magnesium-dependent phosphatidate cytidylyltransferase catalyzes the conversion of PA into CDP-diacylglycerol. Fifth, CDP-diacylglycerol--glycerol-3-phosphate 3-phosphatidyltransferase synthesizes phosphatidylglycerophosphate (PGP). Sixth, phosphatidylglycerophosphatase and protein-tyrosine phosphatase dephosphorylates PGP to form phosphatidylglycerol (PG). Last, cardiolipin synthase catalyzes the synthesis of cardiolipin by transferring a phosphatidyl group from a second CDP-diacylglycerol to PG. It requires a divalent metal cation cofactor. Newly synthesized cardiolipins undergo remodeling, a process carried out by the enzyme tafazzin. A mutated tafazzin gene disrupts this post-synthetic remodeling and causes Barth syndrome (BTHS), an X-linked human disease (PMID: 16973164). BTHS patients seem to lack acyl specificity and consequently, many potential cardiolipin species can exist (PMID: 16226238).

## Steps
1. NADH + Dihydroxyacetone phosphate + Hydrogen Ion => NAD + Glycerol 3-phosphate; catalyst: Glycerol-3-phosphate dehydrogenase [NAD(+)], cytoplasmic (GPD1)
2. Isotridecanoyl-CoA + Glycerol 3-phosphate => Coenzyme A + LPA(i-13:0/0:0); catalyst: Glycerol-3-phosphate acyltransferase 1, mitochondrial (GPAM)
3. LPA(i-13:0/0:0) + Anteisopentacosanoyl-CoA => Coenzyme A + PA(i-13:0/a-25:0); catalyst: 1-acyl-sn-glycerol-3-phosphate acyltransferase epsilon (AGPAT5)
4. Cytidine triphosphate + PA(i-13:0/a-25:0) => CDP-DG(i-13:0/a-25:0) + Pyrophosphate; catalyst: Phosphatidate cytidylyltransferase 2 (CDS2); EC 2.7.7.41
5. CDP-DG(i-13:0/a-25:0) + Glycerol 3-phosphate => Cytidine monophosphate + PGP(i-13:0/a-25:0); catalyst: CDP-diacylglycerol--glycerol-3-phosphate 3-phosphatidyltransferase, mitochondrial (PGS1); EC 2.7.8.5
6. Water + PGP(i-13:0/a-25:0) => PG(i-13:0/a-25:0) + Phosphate; catalyst: Phosphatidylglycerophosphatase and protein-tyrosine phosphatase 1 (PTPMT1)
7. CDP-DG(i-20:0/a-25:0) + PG(i-13:0/a-25:0) => Cytidine monophosphate + CL(i-13:0/a-25:0/i-20:0/a-25:0); catalyst: Cardiolipin synthase (CRLS1)

## Linked pathways
Glycolysis via Dihydroxyacetone phosphate

## Proteins
Phosphatidate cytidylyltransferase 2 (CDS2, O95674); Cardiolipin synthase (CRLS1, Q9UJA2); CDP-diacylglycerol--glycerol-3-phosphate 3-phosphatidyltransferase, mitochondrial (PGS1, Q32NB8); Glycerol-3-phosphate acyltransferase 1, mitochondrial (GPAM, Q9HCL2); Glycerol-3-phosphate dehydrogenase [NAD(+)], cytoplasmic (GPD1, P21695); Phosphatidylglycerophosphatase and protein-tyrosine phosphatase 1 (PTPMT1, Q8WUK0); 1-acyl-sn-glycerol-3-phosphate acyltransferase epsilon (AGPAT5, Q9NUQ2)

## Metabolites
Anteisopentacosanoyl-CoA; CDP-DG(i-13:0/a-25:0); CDP-DG(i-20:0/a-25:0); CL(i-13:0/a-25:0/i-20:0/a-25:0); Coenzyme A; Cytidine monophosphate; Cytidine triphosphate; Dihydroxyacetone phosphate; Glycerol 3-phosphate; Hydrogen Ion; Isotridecanoyl-CoA; LPA(i-13:0/0:0); NAD; NADH; PA(i-13:0/a-25:0); PG(i-13:0/a-25:0); PGP(i-13:0/a-25:0); Phosphate; Pyrophosphate; Water

## References
PMID 16678169, PMID 21173190, PMID 22409430, PMID 18238778, PMID 16460752, PMID 24549054, PMID 7772607, PMID 14702039, PMID 17974005